Vitamin B12 metabolism in Homo sapiens
Subsystem of blankName (bsc-life/mteapy), a genome-scale metabolic model of Homo sapiens. It holds 4 reactions and 2 genes.

- 2 aquacob(III)alamin + NADH → 2 cob(II)alamin + H+ + 2 H2O + NAD+ in the cytosol. MAR08613, no gene assigned.
- cob(II)alamin + SAM → SAH + Methylcobalamin in the cytosol. Methionine Synthase (EC 2.1.1.13), no gene assigned. PMID 10377254.
- cob(II)alamin + NADH ⇌ cob(I)alamin + H+ + NAD+ in the mitochondria. ATP:cob(I)alamin Co-beta-adenosyltransferase (EC 2.5.1.17), encoded by MMAB or MMAA.
- ATP + cob(I)alamin + H+ ⇌ cobamide-coenzyme + triphosphate in the mitochondria. ATP:cob(I)alamin Co-beta-adenosyltransferase (EC 2.5.1.17), encoded by MMAB or MMAA.